AGORA2 Streptococcus pyogenes MGAS10394: Butanoate metabolism
Organism: Streptococcus pyogenes MGAS10394
5 reactions and 11 genes.

- (R)-3-hydroxybutyrate + NAD+ <-> Acetoacetate + H+ + NADH in the cytosol. (R)-3-Hydroxybutanoate:NAD+ oxidoreductase (EC 1.1.1.30), encoded by M6_RS07010.
- Acetoacetate + Butanoyl-CoA <-> Acetoacetyl-CoA + Butyrate in the cytosol. butyrate---acetoacetate CoA-transferase (EC 2.8.3.9), encoded by (M6_RS01040 or M6_RS07000) or (M6_RS07005 or M6_RS01045).
- R R 2 3 Butanediol + NAD+ <-> (R)-Acetoin + H+ + NADH in the cytosol. R R butanediol dehydrogenase (EC 1.1.1.4), encoded by M6_RS02880.
- (R)-Acetoin + CoA + NAD+ <-> Acetaldehyde + Acetyl-CoA + H+ + NADH in the cytosol. acetoin dehydrogenase complex (EC 2.3.1.190), encoded by M6_RS03970 and M6_RS03965 and M6_RS03985 and M6_RS03975.
- H2O + NAD+ + Succinic semialdehyde <-> 2 H+ + NADH + Succinate in the cytosol. succinate-semialdehyde dehydrogenase (NAD), reversible (EC 1.2.1.16, 1.2.1.24), encoded by M6_RS04110.

Genes: M6_RS03970, M6_RS03965, M6_RS03985, M6_RS03975, M6_RS01040, M6_RS07000, M6_RS07005, M6_RS01045, M6_RS07010, M6_RS02880, M6_RS04110